One subsystem of Lactobacillus plantarum strain K36 (Tjmoutinho/Lactobacillus), a genome-scale metabolic model of Lactiplantibacillus plantarum: 16 reactions and 21 genes.
The model file names no subsystems; reactions are grouped by the subsystem or pathway that their identifiers have in BiGG, VMH, KEGG or MetaCyc, so a group may be only a fragment of its pathway.

1. UDPglucose 4-epimerase, EC 5.1.3.2
   UDP-glucose <=> UDP-galactose  (cytosol)
   Genes: 1590_._350_._peg_._2711 or 1590_._350_._peg_._2867 or 1590_._350_._peg_._2997 or 1590_._350_._peg_._702

2. UDP-D-galactopyranose furanomutase, EC 5.4.99.9
   UDP-galactose <=> UDP-D-galacto-1,4-furanose  (cytosol)
   Genes: 1590_._350_._peg_._2981 or 1590_._350_._peg_._3034

3. UTP:alpha-D-galactose-1-phosphate uridylyltransferase, EC 2.7.7.10
   UTP + D-Galactose 1-phosphate <=> PPi + UDP-galactose  (cytosol)
   Genes: 1590_._350_._peg_._1586 or 1590_._350_._peg_._2866

4. D-Galactose 6-phosphate ketol-isomerase, EC 5.3.1.26
   6-Phospho-D-galactose <=> D-Tagatose 6-phosphate  (cytosol)
   Genes: 1590_._350_._peg_._2934

5. UTP:D-Tagatose 6-phosphate 1-phosphotransferase, EC 2.7.1.11
   UTP + D-Tagatose 6-phosphate <=> UDP + H+ + D-Tagatose 1,6-biphosphate  (cytosol)
   Genes: 1590_._350_._peg_._560 or 1590_._350_._peg_._973

6. CTP:D-Tagatose 6-phosphate 1-phosphotransferase, EC 2.7.1.11
   CTP + D-Tagatose 6-phosphate <=> H+ + CDP + D-Tagatose 1,6-biphosphate  (cytosol)
   Genes: 1590_._350_._peg_._560 or 1590_._350_._peg_._973

7. ATP:D-tagatose-6-phosphate 1-phosphotransferase, EC 2.7.1.11, 2.7.1.144, 2.7.1.56
   ATP + D-Tagatose 6-phosphate <=> ADP + H+ + D-Tagatose 1,6-biphosphate  (cytosol)
   Genes: 1590_._350_._peg_._2702 or 1590_._350_._peg_._2531 or (1590_._350_._peg_._560 or 1590_._350_._peg_._973) or 1590_._350_._peg_._2868

8. ITP:D-Tagatose 6-phosphate 1-phosphotransferase, EC 2.7.1.11
   ITP + D-Tagatose 6-phosphate <=> H+ + IDP + D-Tagatose 1,6-biphosphate  (cytosol)
   Genes: 1590_._350_._peg_._560 or 1590_._350_._peg_._973

9. Galactitol-1-phosphate:NAD oxidoreductase, EC 1.1.1.-, 1.1.1.251
   NAD + Galactitol 1-phosphate <=> NADH + H+ + D-Tagatose 6-phosphate  (cytosol)
   Genes: 1590_._350_._peg_._2926 or 1590_._350_._peg_._2926

10. a-galactosidase (stachyose), EC 3.2.1.22
   H2O + Stachyose => Galactose + Melitose  (cytosol)
   Genes: 1590_._350_._peg_._2871

11. melibiose galactohydrolase, EC 3.2.1.22
   H2O + Melibiose <=> D-Glucose + Galactose  (cytosol)
   Genes: 1590_._350_._peg_._2871

12. ATP:D-galactose 1-phosphotransferase, EC 2.7.1.6
   ATP + Galactose <=> ADP + H+ + D-Galactose 1-phosphate  (cytosol)
   Genes: 1590_._350_._peg_._2868

13. Raffinose galactohydrolase, EC 3.2.1.22
   H2O + Melitose => Sucrose + Galactose  (cytosol)
   Genes: 1590_._350_._peg_._2871

14. sucrose glucohydrolase, EC 3.2.1.10, 3.2.1.20, 3.2.1.48
   H2O + Sucrose => D-Glucose + D-Fructose  (cytosol)
   Genes: (1590_._350_._peg_._226 or 1590_._350_._peg_._240 or 1590_._350_._peg_._243) or 1590_._350_._peg_._28

15. 2-dehydro-3-deoxy-D-galactonate-6-phosphate D-glyceraldehyde-3-phosphate-lyase (pyruvate-forming), EC 4.1.2.21, 4.1.2.55
   2-Dehydro-3-deoxy-D-galactonate 6-phosphate <=> Pyruvate + Glyceraldehyde3-phosphate  (cytosol)
   Genes: 1590_._350_._peg_._2042

16. rxn03838, EC 3.2.1.22
   H2O + Manninotriose => Galactose + Melibiose  (cytosol)
   Genes: 1590_._350_._peg_._2871

Genes: 1590_._350_._peg_._560, 1590_._350_._peg_._973, 1590_._350_._peg_._2702, 1590_._350_._peg_._2531, 1590_._350_._peg_._2868, 1590_._350_._peg_._2711, 1590_._350_._peg_._2867, 1590_._350_._peg_._2997, 1590_._350_._peg_._702, 1590_._350_._peg_._226, 1590_._350_._peg_._240, 1590_._350_._peg_._243, 1590_._350_._peg_._28, 1590_._350_._peg_._2981, 1590_._350_._peg_._3034, 1590_._350_._peg_._2934, 1590_._350_._peg_._2871, 1590_._350_._peg_._2926, 1590_._350_._peg_._1586, 1590_._350_._peg_._2866, 1590_._350_._peg_._2042

Subsystem: Galactose metabolism